One subsystem of AGORA2 Salmonella enterica subsp enterica serovar Agona str 41 E 09, a genome-scale metabolic model of Salmonella enterica subsp enterica serovar Agona str 41 E 09, version 2.01: 205 reactions and 66 genes (part 1 of 2).

reaction | equation | compartment | EC | gene rule | PMID
2-Acyl-1-(1-alkenyl)-sn-glycero-3-phosphate hydrolase | 2-Acyl-1-(1-Alkenyl)-Sn-Glycero-3-Phosphate + H2O ⇌ 1-Alkenyl-2-acylglycerol + 2 H+ + phosphate | cytosol | - | WP_000830109.1 | -
CDPcholine:1-alkenyl-2-acylglycerol cholinephosphotransferase | 1-Alkenyl-2-acylglycerol + CDPcholine ⇌ Choline plasmalogen + CMP + H+ | cytosol | - | WP_000040012.1 | -
1-Alkyl-2-acylglycerol: choline phosphotransferase | 1-alkyl 2-acylglycerol + CDPcholine ⇌ 1-alkyl 2-acylglycerol 3-phosphocholine + CMP + H2O + H+ | cytosol | - | WP_000052221.1 | -
Acetyl-CoA:1-alkyl-sn-glycero-3-phosphate 2-O-acetyltransferase | 1-alkyl-sn-glycerol 3-phosphate(1-) + Acetyl-CoA + H+ ⇌ 2-Acetyl-1-alkyl-sn-glycero-3-phosphate + CoA | cytosol | - | WP_001263885.1 or SA41_RS12725 | -
14-methyl-hexa-decanoyl-ACP[acyl-carrier-protein] transferase | 14-methyl-hexa-decanoyl-ACP + CoA ⇌ acyl carrier protein + fa12coa,Anteiso-C17:0 CoA Anteisoheptadecanoyl-CoA | cytosol | 2.3.1.180 | SA41_RS13260 | -
2-methylbutanoyl-CoA[acyl-carrier-protein] transferase | 2-methylbutanoyl-CoA(4-) + acyl carrier protein ⇌ 2-methylbutanoyl-ACP,2-methylbutyryl-ACP + CoA | cytosol | 2.3.1.180 | SA41_RS13260 | -
12-methyl-tetra-decanoyl-ACP[acyl-carrier-protein] transferase | 12-methyl-tetra-decanoyl-ACP + CoA ⇌ acyl carrier protein + fa4coa,Anteiso-C15:0 CoA Anteisopentadecanoyl-CoA | cytosol | 2.3.1.180 | SA41_RS13260 | -
2-methylpropionyl-CoA[acyl-carrier-protein] transferase | acyl carrier protein + isobutyryl-CoA(4-) ⇌ 2-methylpropionyl-ACP,isobutyryl-ACP + CoA | cytosol | 2.3.1.180 | SA41_RS13260 | -
14-methyl-pentadecanoyl-ACP[acyl-carrier-protein] transferase | 14-methyl-pentadecanoyl-ACP + CoA ⇌ acyl carrier protein + fa6coa,Iso-C16:0 CoA Isohexadecanoyl-CoA | cytosol | 2.3.1.180 | SA41_RS13260 | -
15-methyl-hexa-decanoyl-ACP[acyl-carrier-protein] transferase | 15-methyl-hexa-decanoyl-ACP + CoA ⇌ acyl carrier protein + fa11coa, Iso-C17:0 CoA Isoheptadecanoyl-CoA | cytosol | 2.3.1.180 | SA41_RS13260 | -
13-methyl-tetra-decanoyl-ACP[acyl-carrier-protein] transferase | 13-methyl-tetra-decanoyl-ACP + CoA ⇌ acyl carrier protein + fa3coa,Iso-C15:0 CoA Isopentadecanoyl-CoA | cytosol | 2.3.1.180 | SA41_RS13260 | -
12-methyl-tridecanoyl-ACP[acyl-carrier-protein] transferase | 12-methyl-tridecanoyl-ACP + CoA ⇌ acyl carrier protein + fa1coa,Iso-C14:0 CoA Isotetradecanoyl-CoA | cytosol | 2.3.1.180 | SA41_RS13260 | -
3-methylbutanoyl-CoA[acyl-carrier-protein] transferase | acyl carrier protein + Isovaleryl-CoA ⇌ 3-methylbutanoyl-ACP,isovaleryl-ACP + CoA | cytosol | 2.3.1.180 | SA41_RS13260 | -
hexadecanoyl-ACP[acyl-carrier-protein] transferase | CoA + Palmitoyl-ACP (n-C16:0ACP) ⇌ acyl carrier protein + Palmitoyl-CoA (n-C16:0CoA) | cytosol | 2.3.1.180 | SA41_RS13260 | -
stearyl-ACP[acyl-carrier-protein] transferase | CoA + Octadecanoyl-ACP (n-C18:0ACP) ⇌ acyl carrier protein + Stearoyl-CoA (n-C18:0CoA) | cytosol | 2.3.1.180 | SA41_RS13260 | -
tetradecanoyl-ACP[acyl-carrier-protein] transferase | CoA + Myristoyl-ACP (n-C14:0ACP) ⇌ acyl carrier protein + Tetradecanoyl-CoA (n-C14:0CoA) | cytosol | 2.3.1.180 | SA41_RS13260 | -
myristoyl-1-acylglycerol-3-phosphate O-acyltransferase | 1-tetradecanoyl-sn-glycerol 3-phosphate + Tetradecanoyl-CoA (n-C14:0CoA) → CoA + 1,2-ditetradecanoyl-sn-glycerol 3-phosphate | cytosol | 2.3.1.51 | SA41_RS28655 or WP_000965730.1 | -
CDP-diacylglycerol synthetase (n-C14:0) | CTP + H+ + 1,2-ditetradecanoyl-sn-glycerol 3-phosphate → CDP-1,2-ditetradecanoylglycerol + Diphosphate | cytosol | 2.7.7.41 | WP_000922422.1 or SA41_RS23105 | -
CDP-Diacylglycerol pyrophostatase (n-C14:0) | CDP-1,2-ditetradecanoylglycerol + H2O → CMP + 2 H+ + 1,2-ditetradecanoyl-sn-glycerol 3-phosphate | cytosol | 3.6.1.26 | WP_000750756.1 or SA41_RS15765 | -
Phosphatidylglycerol synthase (n-C14:0) | CDP-1,2-ditetradecanoylglycerol + Glycerol 3-phosphate → CMP + H+ + Phosphatidylglycerophosphate (ditetradecanoyl, n-C14:0) | cytosol | 2.7.8.5 | SA41_RS10930 or WP_001160192.1 | -
phosphatidylglycerol phosphate phosphatase (n-C14:0) | H2O + Phosphatidylglycerophosphate (ditetradecanoyl, n-C14:0) → Phosphatidylglycerol (ditetradecanoyl, n-C14:0) + phosphate | cytosol | 3.1.3.27 | (SA41_RS19150 or WP_000154063.1) or (WP_000948651.1 or SA41_RS14765) | -
myristoyl-cardiolipin synthase | 2 Phosphatidylglycerol (ditetradecanoyl, n-C14:0) ⇌ cardiolipin (tetratetradecanoyl, n-C14:0) + Glycerol | cytosol | 2.7.8.- | SA41_RS24520 or SA41_RS12405 | -
palmitoyl-cardiolipin synthase | 2 Phosphatidylglycerol (dihexadecanoyl, n-C16:0) ⇌ cardiolipin (tetrahexadecanoyl, n-C16:0) + Glycerol | cytosol | 2.7.8.- | SA41_RS12405 or SA41_RS24520 | -
stearoyl-cardiolipin synthase | 2 Phosphatidylglycerol (dioctadecanoyl, n-C18:0) ⇌ cardiolipin (tetraoctadecanoyl, n-C18:0) + Glycerol | cytosol | 2.7.8.- | SA41_RS12405 or SA41_RS24520 | -
anteisopentadecanoyl-cardiolipin synthase | 2 Phosphatidylglycerol (12-methyl-tetradecanoyl, anteiso-C15) ⇌ cardiolipin (12-methyl-tetradecanoyl, anteiso-C15) + Glycerol | cytosol | 2.7.8.- | SA41_RS12405 or SA41_RS24520 | -
anteisoheptadecanoyl-cardiolipin synthase | 2 Phosphatidylglycerol (14-methyl-hexadecanoyl, anteiso-C17) ⇌ cardiolipin (14-methyl-hexadecanoyl, anteiso-C17) + Glycerol | cytosol | 2.7.8.- | SA41_RS12405 or SA41_RS24520 | -
isotetradecanoyl-cardiolipin synthase | 2 Phosphatidylglycerol (12-methyltridecanoyl, iso-C14) ⇌ cardiolipin (12-methyl-tridecanoyl, iso-C14) + Glycerol | cytosol | 2.7.8.- | SA41_RS24520 or SA41_RS12405 | -
isopentadecanoyl-cardiolipin synthase | 2 Phosphatidylglycerol (13-methyltetradecanoyl, iso-C15) ⇌ cardiolipin (13-methyl-tetradecanoyl, iso-C15) + Glycerol | cytosol | 2.7.8.- | SA41_RS12405 or SA41_RS24520 | -
isohexadecanoyl-cardiolipin synthase | 2 Phosphatidylglycerol (14-methylpentadecanoyl, iso-C16) ⇌ cardiolipin (14-methyl-pentadecanoyl, iso-C16) + Glycerol | cytosol | 2.7.8.- | SA41_RS24520 or SA41_RS12405 | -
isoheptadecanoyl-cardiolipin synthase | 2 Phosphatidylglycerol (15-methyl-hexadecanoyl, iso-C17) ⇌ cardiolipin (15-methyl-hexadecanoyl, iso-C17) + Glycerol | cytosol | 2.7.8.- | SA41_RS24520 or SA41_RS12405 | -
Glycerol dehydrogenase | Glycerol + NAD+ → glycerone + H+ + NADH | cytosol | 1.1.1.6 | (SA41_RS27640 or WP_000258843.1 or SA41_RS07395 or WP_024141003.1 or SA41_RS27160) or (SA41_RS07395 or SA41_RS27160 or WP_024141003.1 or SA41_RS27640 or WP_000258843.1) | -
Glycerol Kinase | ATP + Glycerol → ADP + Glycerol 3-phosphate + H+ | cytosol | 2.7.1.30 | SA41_RS15870 or WP_000136808.1 | -
glycerol-3-phosphate acyltransferase (C12:0) | Dodecanoyl-ACP (n-C12:0ACP) + Glycerol 3-phosphate → 1-acyl-sn-glycerol 3-phosphate(2-) + acyl carrier protein | cytosol | 2.3.1.15 | (WP_001272784.1 or SA41_RS23725) or (SA41_RS21640 and SA41_RS13270) | -
1-tetradecanoyl-sn-glycerol 3-phosphate O-acyltransferase (n-C12:0) | 1-acyl-sn-glycerol 3-phosphate(2-) + Dodecanoyl-ACP (n-C12:0ACP) → acyl carrier protein + 1,2-didodecanoyl-sn-glycerol 3-phosphate | cytosol | 2.3.1.51 | WP_000965730.1 or SA41_RS28655 | -
CDP-diacylglycerol synthetase (n-C12:0) | CTP + H+ + 1,2-didodecanoyl-sn-glycerol 3-phosphate → CDP-1,2-didodecanoylglycerol + Diphosphate | cytosol | 2.7.7.41 | SA41_RS23105 or WP_000922422.1 | -
CDP-Diacylglycerol pyrophostatase (n-C12:0) | CDP-1,2-didodecanoylglycerol + H2O → CMP + 2 H+ + 1,2-didodecanoyl-sn-glycerol 3-phosphate | cytosol | 3.6.1.26 | SA41_RS15765 or WP_000750756.1 | -
Phosphatidylglycerol synthase (n-C12:0) | CDP-1,2-didodecanoylglycerol + Glycerol 3-phosphate → CMP + H+ + Phosphatidylglycerophosphate (didodecanoyl, n-C12:0) | cytosol | 2.7.8.5 | SA41_RS10930 or WP_001160192.1 | -
phosphatidylglycerol phosphate phosphatase (n-C14:0) | H2O + Phosphatidylglycerophosphate (didodecanoyl, n-C12:0) → Phosphatidylglycerol (didodecanoyl, n-C12:0) + phosphate | cytosol | 3.1.3.27 | (WP_000154063.1 or SA41_RS19150) or (SA41_RS14765 or WP_000948651.1) | -
Phosphatidylserine syntase (n-C12:0) | CDP-1,2-didodecanoylglycerol + L-serine → CMP + H+ + phosphatidylserine (didodecanoyl, n-C12:0) | cytosol | 2.7.8.8 | SA41_RS25485 | -
Phosphatidylserine decarboxylase (n-C12:0) | H+ + phosphatidylserine (didodecanoyl, n-C12:0) → CO2 + phosphatidylethanolamine (didodecanoyl, n-C12:0) | cytosol | 4.1.1.65 | SA41_RS12605 | -
Lysophospholipase L1 (2-acylglycerophosphotidate, n-C12:0) | 1-acyl-sn-glycerol 3-phosphate(2-) + H2O → laurate + Glycerol 3-phosphate + H+ | cytosol | 3.1.1.5 | SA41_RS25735 or WP_000487685.1 | -
glycerol-3-phosphate acyltransferase (C14:0) | Glycerol 3-phosphate + Myristoyl-ACP (n-C14:0ACP) → 1-tetradecanoyl-sn-glycerol 3-phosphate + acyl carrier protein | cytosol | 2.3.1.15 | (WP_001272784.1 or SA41_RS23725) or (SA41_RS13270 and SA41_RS21640) | -
1-tetradecanoyl-sn-glycerol 3-phosphate O-acyltransferase (n-C14:0) | 1-tetradecanoyl-sn-glycerol 3-phosphate + Myristoyl-ACP (n-C14:0ACP) → acyl carrier protein + 1,2-ditetradecanoyl-sn-glycerol 3-phosphate | cytosol | 2.3.1.51 | WP_000965730.1 or SA41_RS28655 | -
Lysophospholipase L1 (2-acylglycerophosphotidate, n-C14:0) | 1-tetradecanoyl-sn-glycerol 3-phosphate + H2O → Glycerol 3-phosphate + H+ + tetradecanoate (n-C14:0) | cytosol | 3.1.1.5 | WP_000487685.1 or SA41_RS25735 | -
glycerol-3-phosphate acyltransferase (C14:1) | Glycerol 3-phosphate + cis-tetradec-7-enoyl-[acyl-carrier protein] (n-C14:1) → 1-tetradec-7-enoyl-sn-glycerol 3-phosphate + acyl carrier protein | cytosol | 2.3.1.15 | (WP_001272784.1 or SA41_RS23725) or (SA41_RS21640 and SA41_RS13270) | -
1-tetradec-7-enoyl-sn-glycerol 3-phosphate O-acyltransferase (n-C14:1) | 1-tetradec-7-enoyl-sn-glycerol 3-phosphate + cis-tetradec-7-enoyl-[acyl-carrier protein] (n-C14:1) → acyl carrier protein + 1,2-ditetradec-7-enoyl-sn-glycerol 3-phosphate | cytosol | 2.3.1.51 | SA41_RS28655 or WP_000965730.1 | -
CDP-diacylglycerol synthetase (n-C14:1) | CTP + H+ + 1,2-ditetradec-7-enoyl-sn-glycerol 3-phosphate → CDP-1,2-ditetradec-7-enoylglycerol + Diphosphate | cytosol | 2.7.7.41 | WP_000922422.1 or SA41_RS23105 | -
CDP-Diacylglycerol pyrophostatase (n-C14:1) | CDP-1,2-ditetradec-7-enoylglycerol + H2O → CMP + 2 H+ + 1,2-ditetradec-7-enoyl-sn-glycerol 3-phosphate | cytosol | 3.6.1.26 | WP_000750756.1 or SA41_RS15765 | -
Phosphatidylglycerol synthase (n-C14:1) | CDP-1,2-ditetradec-7-enoylglycerol + Glycerol 3-phosphate → CMP + H+ + Phosphatidylglycerophosphate (ditetradec-7-enoyl, n-C14:1) | cytosol | 2.7.8.5 | SA41_RS10930 or WP_001160192.1 | -
phosphatidylglycerol phosphate phosphatase (n-C14:1) | H2O + Phosphatidylglycerophosphate (ditetradec-7-enoyl, n-C14:1) → Phosphatidylglycerol (ditetradec-7-enoyl, n-C14:1) + phosphate | cytosol | 3.1.3.27 | (WP_000154063.1 or SA41_RS19150) or (SA41_RS14765 or WP_000948651.1) | -
Phosphatidylserine syntase (n-C14:1) | CDP-1,2-ditetradec-7-enoylglycerol + L-serine → CMP + H+ + phosphatidylserine (ditetradec-7-enoyl, n-C14:1) | cytosol | 2.7.8.8 | SA41_RS25485 | -
Phosphatidylserine decarboxylase (n-C14:1) | H+ + phosphatidylserine (ditetradec-7-enoyl, n-C14:1) → CO2 + phosphatidylethanolamine (ditetradec-7-enoyl, n-C14:1) | cytosol | 4.1.1.65 | SA41_RS12605 | -
Lysophospholipase L1 (2-acylglycerophosphotidate, n-C14:1) | 1-tetradec-7-enoyl-sn-glycerol 3-phosphate + H2O → Glycerol 3-phosphate + H+ + tetradecenoate (n-C14:1) | cytosol | 3.1.1.5 | SA41_RS25735 or WP_000487685.1 | -
glycerol-3-phosphate acyltransferase (C16:0) | Glycerol 3-phosphate + Palmitoyl-ACP (n-C16:0ACP) → 1-hexadecanoyl-sn-glycerol 3-phosphate + acyl carrier protein | cytosol | 2.3.1.15 | (WP_001272784.1 or SA41_RS23725) or (SA41_RS21640 and SA41_RS13270) | -
palmitoyl-1-acylglycerol-3-phosphate O-acyltransferase | 1-hexadecanoyl-sn-glycerol 3-phosphate + Palmitoyl-CoA (n-C16:0CoA) → CoA + 1,2-dihexadecanoyl-sn-glycerol 3-phosphate | cytosol | 2.3.1.51 | WP_000965730.1 or SA41_RS28655 | -
CDP-diacylglycerol synthetase (n-C16:0) | CTP + H+ + 1,2-dihexadecanoyl-sn-glycerol 3-phosphate → CDP-1,2-dihexadecanoylglycerol + Diphosphate | cytosol | 2.7.7.41 | WP_000922422.1 or SA41_RS23105 | -
CDP-Diacylglycerol pyrophostatase (n-C16:0) | CDP-1,2-dihexadecanoylglycerol + H2O → CMP + 2 H+ + 1,2-dihexadecanoyl-sn-glycerol 3-phosphate | cytosol | 3.6.1.26 | SA41_RS15765 or WP_000750756.1 | -
Phosphatidylglycerol synthase (n-C16:0) | CDP-1,2-dihexadecanoylglycerol + Glycerol 3-phosphate → CMP + H+ + Phosphatidylglycerophosphate (dihexadecanoyl, n-C16:0) | cytosol | 2.7.8.5 | SA41_RS10930 or WP_001160192.1 | -
phosphatidylglycerol phosphate phosphatase (n-C16:0) | H2O + Phosphatidylglycerophosphate (dihexadecanoyl, n-C16:0) → Phosphatidylglycerol (dihexadecanoyl, n-C16:0) + phosphate | cytosol | 3.1.3.27 | (SA41_RS19150 or WP_000154063.1) or (SA41_RS14765 or WP_000948651.1) | -
Phosphatidylserine syntase (n-C16:0) | CDP-1,2-dihexadecanoylglycerol + L-serine → CMP + H+ + phosphatidylserine (dihexadecanoyl, n-C16:0) | cytosol | 2.7.8.8 | SA41_RS25485 | -
Phosphatidylserine decarboxylase (n-C16:0) | H+ + phosphatidylserine (dihexadecanoyl, n-C16:0) → CO2 + phosphatidylethanolamine (dihexadecanoyl, n-C16:0) | cytosol | 4.1.1.65 | SA41_RS12605 | -
1-hexadecanoyl-sn-glycerol 3-phosphate O-acyltransferase (n-C16:0) | 1-hexadecanoyl-sn-glycerol 3-phosphate + Palmitoyl-ACP (n-C16:0ACP) → acyl carrier protein + 1,2-dihexadecanoyl-sn-glycerol 3-phosphate | cytosol | 2.3.1.51 | WP_000965730.1 or SA41_RS28655 | -
Lysophospholipase L1 (2-acylglycerophosphotidate, n-C16:0) | 1-hexadecanoyl-sn-glycerol 3-phosphate + H2O → Glycerol 3-phosphate + H+ + Hexadecanoate (n-C16:0) | cytosol | 3.1.1.5 | SA41_RS25735 or WP_000487685.1 | -
glycerol-3-phosphate acyltransferase (C16:1) | Glycerol 3-phosphate + cis-hexadec-9-enoyl-[acyl-carrier protein] (n-C16:1) → 1-hexadec-9-enoyl-sn-glycerol 3-phosphate + acyl carrier protein | cytosol | 2.3.1.15 | (WP_001272784.1 or SA41_RS23725) or (SA41_RS13270 and SA41_RS21640) | -
1-hexadec-7-enoyl-sn-glycerol 3-phosphate O-acyltransferase (n-C16:1) | 1-hexadec-9-enoyl-sn-glycerol 3-phosphate + cis-hexadec-9-enoyl-[acyl-carrier protein] (n-C16:1) → acyl carrier protein + 1,2-dihexadec-9-enoyl-sn-glycerol 3-phosphate | cytosol | 2.3.1.51 | WP_000965730.1 or SA41_RS28655 | -
CDP-diacylglycerol synthetase (n-C16:1) | CTP + H+ + 1,2-dihexadec-9-enoyl-sn-glycerol 3-phosphate → CDP-1,2-dihexadec-9-enoylglycerol + Diphosphate | cytosol | 2.7.7.41 | SA41_RS23105 or WP_000922422.1 | -
CDP-Diacylglycerol pyrophostatase (n-C16:1) | CDP-1,2-dihexadec-9-enoylglycerol + H2O → CMP + 2 H+ + 1,2-dihexadec-9-enoyl-sn-glycerol 3-phosphate | cytosol | 3.6.1.26 | SA41_RS15765 or WP_000750756.1 | -
Phosphatidylglycerol synthase (n-C16:1) | CDP-1,2-dihexadec-9-enoylglycerol + Glycerol 3-phosphate → CMP + H+ + Phosphatidylglycerophosphate (dihexadec-9-enoyl, n-C16:1) | cytosol | 2.7.8.5 | WP_001160192.1 or SA41_RS10930 | -
phosphatidylglycerol phosphate phosphatase (n-C16:1) | H2O + Phosphatidylglycerophosphate (dihexadec-9-enoyl, n-C16:1) → Phosphatidylglycerol (dihexadec-9-enoyl, n-C16:1) + phosphate | cytosol | 3.1.3.27 | (SA41_RS19150 or WP_000154063.1) or (SA41_RS14765 or WP_000948651.1) | -
Phosphatidylserine syntase (n-C16:1) | CDP-1,2-dihexadec-9-enoylglycerol + L-serine → CMP + H+ + phosphatidylserine (dihexadec-9-enoyl, n-C16:1) | cytosol | 2.7.8.8 | SA41_RS25485 | -
Phosphatidylserine decarboxylase (n-C16:1) | H+ + phosphatidylserine (dihexadec-9-enoyl, n-C16:1) → CO2 + phosphatidylethanolamine (dihexadec-9enoyl, n-C16:1) | cytosol | 4.1.1.65 | SA41_RS12605 | -
Lysophospholipase L1 (2-acylglycerophosphotidate, n-C16:1) | 1-hexadec-9-enoyl-sn-glycerol 3-phosphate + H2O → Glycerol 3-phosphate + H+ + Hexadecenoate (n-C16:1) | cytosol | 3.1.1.5 | SA41_RS25735 or WP_000487685.1 | -
glycerol-3-phosphate acyltransferase (C18:0) | Glycerol 3-phosphate + Octadecanoyl-ACP (n-C18:0ACP) → 1-octadecanoyl-sn-glycerol 3-phosphate + acyl carrier protein | cytosol | 2.3.1.15 | (SA41_RS23725 or WP_001272784.1) or (SA41_RS13270 and SA41_RS21640) | -
stearoyl-1-acylglycerol-3-phosphate O-acyltransferase | 1-octadecanoyl-sn-glycerol 3-phosphate + Stearoyl-CoA (n-C18:0CoA) → CoA + 1,2-dioctadecanoyl-sn-glycerol 3-phosphate | cytosol | 2.3.1.51 | SA41_RS28655 or WP_000965730.1 | -
CDP-diacylglycerol synthetase (n-C18:0) | CTP + H+ + 1,2-dioctadecanoyl-sn-glycerol 3-phosphate → CDP-1,2-dioctadecanoylglycerol + Diphosphate | cytosol | 2.7.7.41 | SA41_RS23105 or WP_000922422.1 | -
CDP-Diacylglycerol pyrophostatase (n-C18:0) | CDP-1,2-dioctadecanoylglycerol + H2O → CMP + 2 H+ + 1,2-dioctadecanoyl-sn-glycerol 3-phosphate | cytosol | 3.6.1.26 | WP_000750756.1 or SA41_RS15765 | -
Phosphatidylglycerol synthase (n-C18:0) | CDP-1,2-dioctadecanoylglycerol + Glycerol 3-phosphate → CMP + H+ + Phosphatidylglycerophosphate (dioctadecanoyl, n-C18:0) | cytosol | 2.7.8.5 | WP_001160192.1 or SA41_RS10930 | -
phosphatidylglycerol phosphate phosphatase (n-C18:0) | H2O + Phosphatidylglycerophosphate (dioctadecanoyl, n-C18:0) → Phosphatidylglycerol (dioctadecanoyl, n-C18:0) + phosphate | cytosol | 3.1.3.27 | (WP_000154063.1 or SA41_RS19150) or (WP_000948651.1 or SA41_RS14765) | -
Phosphatidylserine syntase (n-C18:0) | CDP-1,2-dioctadecanoylglycerol + L-serine → CMP + H+ + phosphatidylserine (dioctadecanoyl, n-C18:0) | cytosol | 2.7.8.8 | SA41_RS25485 | -
Phosphatidylserine decarboxylase (n-C18:0) | H+ + phosphatidylserine (dioctadecanoyl, n-C18:0) → CO2 + phosphatidylethanolamine (dioctadecanoyl, n-C18:0) | cytosol | 4.1.1.65 | SA41_RS12605 | -
1-octadecanoyl-sn-glycerol 3-phosphate O-acyltransferase (n-C18:0) | 1-octadecanoyl-sn-glycerol 3-phosphate + Octadecanoyl-ACP (n-C18:0ACP) → acyl carrier protein + 1,2-dioctadecanoyl-sn-glycerol 3-phosphate | cytosol | 2.3.1.51 | SA41_RS28655 or WP_000965730.1 | -
Lysophospholipase L1 (2-acylglycerophosphotidate, n-C18:0) | 1-octadecanoyl-sn-glycerol 3-phosphate + H2O → Glycerol 3-phosphate + H+ + octadecanoate (n-C18:0) | cytosol | 3.1.1.5 | SA41_RS25735 or WP_000487685.1 | -
glycerol-3-phosphate acyltransferase (C18:1) | Glycerol 3-phosphate + cis-octadec-11-enoyl-[acyl-carrier protein] (n-C18:1) → 1-octadec-11-enoyl-sn-glycerol 3-phosphate + acyl carrier protein | cytosol | 2.3.1.15 | (SA41_RS23725 or WP_001272784.1) or (SA41_RS21640 and SA41_RS13270) | -
1-octadec-7-enoyl-sn-glycerol 3-phosphate O-acyltransferase (n-C18:1) | 1-octadec-11-enoyl-sn-glycerol 3-phosphate + cis-octadec-11-enoyl-[acyl-carrier protein] (n-C18:1) → acyl carrier protein + 1,2-dioctadec-11-enoyl-sn-glycerol 3-phosphate | cytosol | 2.3.1.51 | SA41_RS28655 or WP_000965730.1 | -
CDP-diacylglycerol synthetase (n-C18:1) | CTP + H+ + 1,2-dioctadec-11-enoyl-sn-glycerol 3-phosphate → CDP-1,2-dioctadec-11-enoylglycerol + Diphosphate | cytosol | 2.7.7.41 | WP_000922422.1 or SA41_RS23105 | -
CDP-Diacylglycerol pyrophostatase (n-C18:1) | CDP-1,2-dioctadec-11-enoylglycerol + H2O → CMP + 2 H+ + 1,2-dioctadec-11-enoyl-sn-glycerol 3-phosphate | cytosol | 3.6.1.26 | WP_000750756.1 or SA41_RS15765 | -
Phosphatidylglycerol synthase (n-C18:1) | CDP-1,2-dioctadec-11-enoylglycerol + Glycerol 3-phosphate → CMP + H+ + Phosphatidylglycerophosphate (dioctadec-11-enoyl, n-C18:1) | cytosol | 2.7.8.5 | SA41_RS10930 or WP_001160192.1 | -
phosphatidylglycerol phosphate phosphatase (n-C18:1) | H2O + Phosphatidylglycerophosphate (dioctadec-11-enoyl, n-C18:1) → Phosphatidylglycerol (dioctadec-11-enoyl, n-C18:1) + phosphate | cytosol | 3.1.3.27 | (SA41_RS19150 or WP_000154063.1) or (WP_000948651.1 or SA41_RS14765) | -
Phosphatidylserine syntase (n-C18:1) | CDP-1,2-dioctadec-11-enoylglycerol + L-serine → CMP + H+ + phosphatidylserine (dioctadec-11-enoyl, n-C18:1) | cytosol | 2.7.8.8 | SA41_RS25485 | -
Phosphatidylserine decarboxylase (n-C18:1) | H+ + phosphatidylserine (dioctadec-11-enoyl, n-C18:1) → CO2 + phosphatidylethanolamine (dioctadec-11-enoyl, n-C18:1) | cytosol | 4.1.1.65 | SA41_RS12605 | -
Lysophospholipase L1 (2-acylglycerophosphotidate, n-C18:1) | 1-octadec-11-enoyl-sn-glycerol 3-phosphate + H2O → Glycerol 3-phosphate + H+ + octadecenoate (n-C18:1) | cytosol | 3.1.1.5 | WP_000487685.1 or SA41_RS25735 | -
anteisopentadecanoyl-glycerol-3-phosphate O-acyltransferase | fa4coa,Anteiso-C15:0 CoA Anteisopentadecanoyl-CoA + Glycerol 3-phosphate + H+ → 1-anteisopentadecanoyl-sn-glycerol 3-phosphate (12-methyl-tetradecanoyl, anteiso-C15) + CoA | cytosol | 2.3.1.15 | (SA41_RS23725 or WP_001272784.1) or (SA41_RS21640 and SA41_RS13270) | -
anteisopentadecanoyl-1-acylglycerol-3-phosphate O-acyltransferase | 1-anteisopentadecanoyl-sn-glycerol 3-phosphate (12-methyl-tetradecanoyl, anteiso-C15) + fa4coa,Anteiso-C15:0 CoA Anteisopentadecanoyl-CoA → CoA + H+ + 1,2-dianteisopentadecanoyl-sn-glycerol 3-phosphate (12-methyl-tetradecanoyl, anteiso-C15) | cytosol | 2.3.1.51 | WP_000965730.1 or SA41_RS28655 | -
anteisopentadecanoyl-phosphatidate cytidylyltransferase | CTP + H+ + 1,2-dianteisopentadecanoyl-sn-glycerol 3-phosphate (12-methyl-tetradecanoyl, anteiso-C15) → CDP-1,2-dianteisopentadecanoylglycerol (12-methyl-tetradecanoyl, anteiso-C15) + Diphosphate | cytosol | 2.7.7.41 | WP_000922422.1 or SA41_RS23105 | -
anteisopentadecanoyl-CDPdiacylglycerolsn-glycerol-3-phosphate 3-phosphatidyltransferase | CDP-1,2-dianteisopentadecanoylglycerol (12-methyl-tetradecanoyl, anteiso-C15) + Glycerol 3-phosphate → CMP + H+ + Phosphatidylglycerophosphate (12-methyl-tetradecanoyl, anteiso-C15) | cytosol | 2.7.8.5 | WP_001160192.1 or SA41_RS10930 | -
anteisopentadecanoyl-Phosphatidylglycerophosphate phosphohydrolase | H2O + Phosphatidylglycerophosphate (12-methyl-tetradecanoyl, anteiso-C15) → Phosphatidylglycerol (12-methyl-tetradecanoyl, anteiso-C15) + phosphate | cytosol | 3.1.3.27 | (SA41_RS19150 or WP_000154063.1) or (WP_000948651.1 or SA41_RS14765) | -
anteisopentadecanoyl-CDPdiacylglycerol-serine O-phosphatidyltransferase | CDP-1,2-dianteisopentadecanoylglycerol (12-methyl-tetradecanoyl, anteiso-C15) + L-serine → CMP + H+ + Phosphatidylserine (12-methyl-tetradecanoyl, anteiso-C15) | cytosol | 2.7.8.8 | SA41_RS25485 | -
anteisopentadecanoyl-phosphatidylserine decarboxylase | H+ + Phosphatidylserine (12-methyl-tetradecanoyl, anteiso-C15) → CO2 + Phosphatidylethanolamine (12-methyl-tetradecanoyl, anteiso-C15) | cytosol | 4.1.1.65 | SA41_RS12605 | -
anteisoheptadecanoyl-glycerol-3-phosphate O-acyltransferase | fa12coa,Anteiso-C17:0 CoA Anteisoheptadecanoyl-CoA + Glycerol 3-phosphate → 1-anteisoheptadecanoyl-sn-glycerol 3-phosphate (14-methyl-hexadecanoyl, anteiso-C17) + CoA | cytosol | 2.3.1.15 | (WP_001272784.1 or SA41_RS23725) or (SA41_RS13270 and SA41_RS21640) | -
anteisoheptadecanoyl-1-acylglycerol-3-phosphate O-acyltransferase | 1-anteisoheptadecanoyl-sn-glycerol 3-phosphate (14-methyl-hexadecanoyl, anteiso-C17) + fa12coa,Anteiso-C17:0 CoA Anteisoheptadecanoyl-CoA → CoA + 1,2-dianteisoheptadecanoyl-sn-glycerol 3-phosphate (14-methyl-hexadecanoyl, anteiso-C17) | cytosol | 2.3.1.51 | WP_000965730.1 or SA41_RS28655 | -
anteisoheptadecanoyl-phosphatidate cytidylyltransferase | CTP + H+ + 1,2-dianteisoheptadecanoyl-sn-glycerol 3-phosphate (14-methyl-hexadecanoyl, anteiso-C17) → CDP-1,2-dianteisoheptadecanoylglycerol (14-methyl-hexadecanoyl, anteiso-C17) + Diphosphate | cytosol | 2.7.7.41 | SA41_RS23105 or WP_000922422.1 | -
anteisoheptadecanoyl-CDPdiacylglycerolsn-glycerol-3-phosphate 3-phosphatidyltransferase | CDP-1,2-dianteisoheptadecanoylglycerol (14-methyl-hexadecanoyl, anteiso-C17) + Glycerol 3-phosphate → CMP + H+ + Phosphatidylglycerophosphate (14-methyl-hexadecanoyl, anteiso-C17) | cytosol | 2.7.8.5 | WP_001160192.1 or SA41_RS10930 | -
anteisoheptadecanoyl-Phosphatidylglycerophosphate phosphohydrolase | H2O + Phosphatidylglycerophosphate (14-methyl-hexadecanoyl, anteiso-C17) → Phosphatidylglycerol (14-methyl-hexadecanoyl, anteiso-C17) + phosphate | cytosol | 3.1.3.27 | (SA41_RS19150 or WP_000154063.1) or (SA41_RS14765 or WP_000948651.1) | -
anteisoheptadecanoyl-CDPdiacylglycerol-serine O-phosphatidyltransferase | CDP-1,2-dianteisoheptadecanoylglycerol (14-methyl-hexadecanoyl, anteiso-C17) + L-serine → CMP + H+ + Phosphatidylserine (14-methyl-hexadecanoyl, anteiso-C17) | cytosol | 2.7.8.8 | SA41_RS25485 | -

Subsystem: Glycerophospholipid metabolism